chitin derivatives degradation in an organism or community that the file does not name
Subsystem of SRR22360825_bin.2 (ParkinsonLab/Chicken_microbiome), a genome-scale metabolic model of an organism or community that the file does not name. It holds 5 reactions and 3 genes.

1. N-Acetyl-D-glucosamine-6-phosphate amidohydrolase, EC 3.5.1.25, 3.5.1.80
   H2O + N-Acetyl-D-glucosamine 6-phosphate → Acetate + D-Glucosamine phosphate  (cytosol)
   Genes: k141_143886_1330_311

2. N-Acetyl-D-galactosamine 6-phosphate amidohydrolase, EC 3.5.1.25, 3.5.1.80
   H2O + N-Acetyl-D-galactosamine 6-phosphate ⇌ Acetate + D-Galactosamine 6-phosphate  (cytosol)
   Genes: k141_143886_1330_311

3. D-glucosamine-6-phosphate aminohydrolase (ketol isomerizing), EC 3.5.99.6, 5.3.1.10
   H2O + D-Glucosamine phosphate → NH3 + D-fructose-6-phosphate  (cytosol)
   Genes: k141_143886_2204_1485

4. D-glucosamine-6-phosphate aminohydrolase (ketol isomerizing), EC 3.5.99.6, 5.3.1.10
   H2O + D-Glucosamine phosphate → NH3 + 6-O-phosphonato-beta-D-fructofuranose  (cytosol)
   Genes: k141_143886_2204_1485

5. N-Acetyl-D-glucosamine 1-phosphate 1,6-phosphomutase, EC 5.4.2.3, 2.7.5.2
   N-Acetyl-D-glucosamine 6-phosphate ⇌ N-Acetyl-D-glucosamine1-phosphate  (cytosol)
   Genes: k141_91337_2162_798

Genes: k141_143886_2204_1485, k141_143886_1330_311, k141_91337_2162_798